AGORA2 Fusobacterium ulcerans ATCC 49185: Arginine and proline metabolism
Organism: Fusobacterium ulcerans ATCC 49185
12 reactions and 25 genes.

1. Adenosylmethionine Decarboxylase (ADMDCr), EC 4.1.1.50
   S-Adenosyl-L-methionine + proton <-> S-Adenosylmethioninamine + Carbon dioxide  (cytosol)
   Genes: 469617.3.peg.2672

2. arginine decarboxylase (ARGDC), EC 4.1.1.19
   L-arginine + proton -> agmatinium(2+) + Carbon dioxide  (cytosol)
   Genes: 469617.3.peg.1714 and 469617.3.peg.2817

3. L-Erythro-4-Hydroxyglutamate:2-Oxoglutarate Aminotransferase (EHGLAT), EC 2.6.1.1
   2-Oxoglutarate + erythro-4-hydroxy-L-glutamate(1-) -> 4-hydroxy-2-oxoglutarate(2-) + L-glutamate  (cytosol)
   Genes: (469617.3.peg.1224 and 469617.3.peg.1860) or 469617.3.peg.1702 or 469617.3.peg.1903 or 469617.3.peg.2633 or 469617.3.peg.3007 or 469617.3.peg.3046 or 469617.3.peg.581 or 469617.3.peg.848

4. 2-dehydro-3-deoxy-phosphogluconate aldolase (DDPGA), EC 4.1.2.14
   4-hydroxy-2-oxoglutarate(2-) <-> glyoxylate + Pyruvate  (cytosol)
   Genes: 469617.3.peg.1272 or 469617.3.peg.1355 or 469617.3.peg.1829

5. glutamate 5-kinase (GLU5K), EC 2.7.2.11
   ATP + L-glutamate -> ADP + L-Glutamate 5-phosphate  (cytosol)
   Genes: 469617.3.232.peg

6. Glutamate-5-semialdehyde dehydrogenase, reversible (G5SDr), EC 1.2.1.41
   L-Glutamate 5-phosphate + proton + Nicotinamide adenine dinucleotide phosphate - reduced <-> L-Glutamate 5-semialdehyde + Nicotinamide adenine dinucleotide phosphate + hydrogenphosphate  (cytosol)
   Genes: 469617.3.233.peg

7. ornithine transacetylase (ORNTAC), EC 2.3.1.35
   N(2)-acetyl-L-ornithine + L-glutamate <-> N-acetyl-L-glutamate(2-) + Ornithine  (cytosol)
   Genes: 469617.3.141_17.peg or 469617.3.319_17.peg

8. methylthioadenosine nucleosidase (MTAN), EC 3.2.2.16
   5-Methylthioadenosine + Water -> 5-Methylthio-D-ribose + Adenine  (cytosol)
   Genes: (469617.3.peg.1698 and 469617.3.peg.1988) or (469617.3.peg.1698 and 469617.3.peg.1988) or 469617.3.peg.3172

9. 5-methylthioribose kinase (MTRK), EC 2.7.1.100
   5-Methylthio-D-ribose + ATP -> 5-Methylthio-5-deoxy-D-ribose 1-phosphate + ADP + proton  (cytosol)
   Genes: 469617.3.peg.2439

10. 5-Methylthioribose-1-Phosphate Isomerase (MTRI), EC 5.3.1.23
   5-Methylthio-5-deoxy-D-ribose 1-phosphate <-> 5-Methylthio-5-deoxy-D-ribulose 1-phosphate  (cytosol)
   Genes: 469617.3.peg.2438

11. L-ProlineNADP+ 5-oxidoreductase (P5CRyr), EC 1.5.1.2
   Nicotinamide adenine dinucleotide phosphate + L-proline <-> 1-Pyrroline-5-carboxylate + 2 proton + Nicotinamide adenine dinucleotide phosphate - reduced  (cytosol)
   Genes: 469617.3.peg.569

12. L-ProlineNAD+ 5-Oxidoreductase (PRO1x), EC 1.5.1.2, 1.5.99.8
   Nicotinamide adenine dinucleotide + L-proline -> 1-Pyrroline-5-carboxylate + 2 proton + Nicotinamide adenine dinucleotide - reduced  (cytosol)
   Genes: 469617.3.peg.569